One subsystem of Stanieria-Cyanosphaera (paromita98/RECONSTRUCTION-OF-GENOME-SCALE-METABOLIC-MODEL), a genome-scale metabolic model of Stanieria cyanosphaera: 24 reactions.

1. Succinyl-CoA:acetyl-CoA C-acyltransferase, EC 2.3.1.9, 2.3.1.16
   CoA + 3-Oxoadipyl-CoA -> Acetyl-CoA + Succinyl-CoA  (cytosol)
   KEGG R00829; MetaNetX MNXR94967

2. acetyl-CoA:propanoyl-CoA 2-C-acetyltransferase, EC 2.3.1.9, 2.3.1.16
   Acetyl-CoA + Propionyl-CoA <-> CoA + 2-Methylacetoacetyl-CoA  (cytosol)
   KEGG R00927; MetaNetX MNXR95195

3. butanoyl-CoA:acetyl-CoA C-butanoyltransferase, EC 2.3.1.9, 2.3.1.16
   Acetyl-CoA + Butyryl-CoA <-> CoA + 3-Oxohexanoyl-CoA  (cytosol)
   KEGG R01177; MetaNetX MNXR95196

4. Octanoyl-CoA:acetyl-CoA C-acyltransferase, EC 2.3.1.9, 2.3.1.16
   Acetyl-CoA + Octanoyl-CoA <-> CoA + 3-Oxodecanoyl-CoA  (cytosol)
   KEGG R03778; MetaNetX MNXR95198

5. myristoyl-CoA:acetylCoA C-myristoyltransferase, EC 2.3.1.9, 2.3.1.16
   Acetyl-CoA + Myristoyl-CoA <-> CoA + 3-Oxopalmitoyl-CoA  (cytosol)
   KEGG R03991; MetaNetX MNXR95203

6. Decanoyl-CoA:acetyl-CoA C-acyltransferase, EC 2.3.1.9, 2.3.1.16
   Acetyl-CoA + Decanoyl-CoA <-> CoA + 3-Oxododecanoyl-CoA  (cytosol)
   KEGG R04742; MetaNetX MNXR95200

7. Hexanoyl-CoA:acetyl-CoA C-acyltransferase, EC 2.3.1.9, 2.3.1.16
   Acetyl-CoA + Hexanoyl-CoA <-> CoA + 3-Oxooctanoyl-CoA  (cytosol)
   KEGG R04747; MetaNetX MNXR109092

8. rxn03796, EC 2.3.1.9, 2.3.1.16
   CoA + Benzoyl acetyl-CoA <-> H+ + Acetyl-CoA + Benzoyl-CoA  (cytosol)
   KEGG R05506; MetaNetX MNXR109642

9. Acyl-CoA:acetyl-CoA C-acyltransferase, EC 2.3.1.9, 2.3.1.16
   Acetyl-CoA + Acyl-CoA <-> CoA + 3-Oxoacyl-CoA  (cytosol)
   KEGG R00391; MetaNetX MNXR100928

10. Lauroyl-CoA:acetyl-CoA C-acyltransferase, EC 2.3.1.9, 2.3.1.16
   Acetyl-CoA + Lauroyl-CoA <-> CoA + 3-Oxotetradecanoyl-CoA  (cytosol)
   KEGG R03858; MetaNetX MNXR95201

11. rxn07681, EC 2.3.1.9, 2.3.1.16
   Acetyl-CoA + OPC6-CoA <-> CoA + 3-Oxo-OPC8-CoA  (cytosol)
   KEGG R07891; MetaNetX MNXR111474

12. rxn07685, EC 2.3.1.9, 2.3.1.16
   Acetyl-CoA + OPC4-CoA <-> CoA + 3-Oxo-OPC6-CoA  (cytosol)
   KEGG R07895; MetaNetX MNXR111478

13. rxn07689, EC 2.3.1.9, 2.3.1.16
   Acetyl-CoA + (+)-7-Isojasmonic acid CoA <-> CoA + 3-Oxo-OPC4-CoA  (cytosol)
   KEGG R07899; MetaNetX MNXR111482

14. rxn07727, EC 2.3.1.9, 2.3.1.16
   Acetyl-CoA + (4Z,7Z,10Z,13Z,16Z,19Z)-Docosahexaenoyl-CoA <-> CoA + (6Z,9Z,12Z,15Z,18Z,21Z)-3-Oxotetracosahexa-6,9,12,15,18,21-enoyl-CoA  (cytosol)
   KEGG R07937; MetaNetX MNXR111520

15. rxn07743, EC 2.3.1.9, 2.3.1.16
   Acetyl-CoA + (4Z,7Z,10Z,13Z,16Z)-Docosapentaenoyl-CoA <-> CoA + (6Z,9Z,12Z,15Z,18Z)-3-Oxotetracosapenta-6,9,12,15,18-enoyl-CoA  (cytosol)
   KEGG R07953; MetaNetX MNXR111536

16. 7-methyl-3-oxo-6-octenoyl-CoA:acetyl-CoA C-acyltransferase, EC 2.3.1.9, 2.3.1.16
   CoA + 7-Methyl-3-oxo-6-octenoyl-CoA <-> Acetyl-CoA + 5-Methylhex-4-enoyl-CoA  (cytosol)
   KEGG R08091; MetaNetX MNXR111670

17. 3-methylcrotonyl-CoA:acetyl-CoA C-acyltransferase, EC 2.3.1.9, 2.3.1.16
   CoA + 5-Methyl-3-oxo-4-hexenoyl-CoA <-> H+ + Acetyl-CoA + Dimethylacryloyl-CoA  (cytosol)
   KEGG R08095; MetaNetX MNXR111674

18. acetyl-CoA C-acyltransferase, putative / 3-ketoacyl-CoA thiolase, putative, EC 2.3.1.9, 2.3.1.16
   CoA + 3alpha,7alpha-Dihydroxy-5beta-24-oxocholestanoyl-CoA -> Propionyl-CoA + Chenodeoxyglycocholoyl-CoA  (cytosol)

19. 3-ketoacyl-CoA thiolase, EC 2.3.1.9, 2.3.1.16
   CoA + 3-Oxostearoyl-CoA -> H+ + Acetyl-CoA + Palmitoyl-CoA  (cytosol)

20. acyl-CoA oxidase (hexadecanoyl-CoA), peroxisomal, EC 1.3.3.6
   O2 + Palmitoyl-CoA -> H2O2 + (2E)-Hexadecenoyl-CoA  (cytosol)

21. acyl-CoA oxidase (octadecanoyl-CoA), peroxisomal, EC 1.3.3.6
   H+ + O2 + strcoa -> H2O2 + (2E)-Octadecenoyl-CoA  (cytosol)

22. acyl-CoA oxidase, EC 1.3.3.6
   O2 + Myristoyl-CoA -> H2O2 + (2E)-Tetradecenoyl-CoA  (cytosol)

23. acyl-CoA oxidase (dodecanoyl-CoA), peroxisomal, EC 1.3.3.6
   O2 + Lauroyl-CoA -> H2O2 + (2E)-Dodecenoyl-CoA  (cytosol)

24. acyl-CoA oxidase (decanoyl-CoA), peroxisomal, EC 1.3.3.6
   O2 + Decanoyl-CoA -> H2O2 + (2E)-Decenoyl-CoA  (cytosol)

Subsystem: fatty acid beta-oxidation (peroxisome, yeast)